iWV1213 (ModelSEED/ModelSEEDDatabase): Pyrimidine metabolism
Organism: an organism or community that the file does not name
30 reactions and 24 genes.

- GTP + uridine <-> GDP + UMP in the cytoplasm. r594 (EC 2.7.1.48), encoded by MC156534.
- GTP + uridine <-> UMP + GDP in the periplasm. r595 (EC 2.7.1.48), encoded by MC105638.
- GTP + uridine <-> GDP + UMP in the mitochondrion. r596 (EC 2.7.1.48), encoded by MC105638.
- GTP + cytidine -> GDP + CMP in the cytoplasm. r597 (EC 2.7.1.48), encoded by MC156534.
- GTP + cytidine -> CMP + GDP in the periplasm. r598 (EC 2.7.1.48), encoded by MC105638.
- GTP + cytidine -> GDP + CMP in the mitochondrion. r599 (EC 2.7.1.48), encoded by MC105638.
- ATP + uridine -> ADP + UMP in the cytoplasm. r600 (EC 2.7.1.48), encoded by MC156534.
- ATP + uridine -> ADP + UMP in the periplasm. r601 (EC 2.7.1.48), encoded by MC105638.
- ATP + uridine -> ADP + UMP in the mitochondrion. r602 (EC 2.7.1.48), encoded by MC105638.
- H2O + cytidine -> NH3 + uridine in the extracellular. r603 (EC 3.5.4.5), encoded by MC155479.
- deoxycytidine -> NH3 + deoxyuridine in the extracellular. r604 (EC 3.5.4.5), encoded by MC155479.
- H2O + dUTP -> diphosphate + dUMP in the cytoplasm. r605 (EC 3.6.1.23), encoded by MC160585.
- 5,10-methylenetetrahydrofolate + dUMP -> dihydrofolate + dTMP in the cytoplasm. r607 (EC 2.1.1.45), encoded by MC78611.
- H2O + dUTP -> diphosphate + dUMP in the mitochondrion. r606 (EC 3.6.1.23), encoded by MC160585.
- ATP + UTP + L-glutamine -> ADP + phosphate + L-glutamate + CTP in the cytoplasm. r608 (EC 6.3.4.2), encoded by MC149047 or MC34943.
- H2O + dCMP -> NH3 + dUMP in the cytoplasm. r610 (EC 3.5.4.12), encoded by MC157427.
- 2 ATP + HCO3 + L-glutamine -> 2 ADP + phosphate + L-glutamate + carbamoyl phosphate in the cytoplasm. r611 (EC 6.3.5.5), encoded by MC151682 or MC74513 or MC152256.
- L-aspartate + carbamoyl phosphate -> phosphate + N-carbamoyl-L-aspartate in the cytoplasm. r588 (EC 2.1.3.2), encoded by MC152256 or MC74513.
- N-carbamoyl-L-aspartate <-> (S)-dihydroorotate in the cytoplasm. r589 (EC 3.5.2.3), encoded by MC155047.
- oxygen + (S)-dihydroorotate <-> hydrogen peroxide + orotate in the cytoplasm. r590 (EC 1.3.3.1), encoded by MC105224.
- 5-phospho-alpha-D-ribose 1-diphosphate + orotate <-> diphosphate + orotidine 5'-phosphate in the cytoplasm. r591 (EC 2.4.2.10), encoded by MC156512.
- orotidine 5'-phosphate -> CO2 + UMP in the cytoplasm. r592 (EC 4.1.1.23), encoded by MC36136.
- fumarate + (S)-dihydroorotate <-> succinate + orotate in the cytoplasm. r617 (EC 1.3.98.1), encoded by MC105224.
- 2 ATP + HCO3 + L-glutamine -> 2 ADP + phosphate + L-glutamate + carbamoyl phosphate in the extracellular. r612 (EC 6.3.5.5), encoded by MC155828.
- H2O + cytosine -> NH3 + uracil in the cytoplasm. r613 (EC 3.5.4.1), encoded by MC109390.
- 5-phospho-alpha-D-ribose 1-diphosphate + uracil -> diphosphate + UMP in the cytoplasm. r593 (EC 2.4.2.9), encoded by MC157356 or MC157261.
- D-ribose 5-phosphate + uracil <-> pseudouridine 5'-phosphate in the cytoplasm. r609 (EC 4.2.1.70), encoded by MC129857 or MC130872.
- phosphate + uridine <-> D-ribose 1-phosphate + uracil in the cytoplasm. r616 (EC 2.4.2.3), encoded by MC155425.
- H2O + cytosine -> NH3 + uracil in the mitochondrion. r614 (EC 3.5.4.1), encoded by MC109390.
- NADPH + thioredoxin disulfide -> NADP(+) + thioredoxin dithiol in the cytoplasm. r615 (EC 1.8.1.9), encoded by MC165980 or MC154788.

Genes: MC152256, MC74513, MC155047, MC105224, MC156512, MC36136, MC157356, MC157261, MC156534, MC105638, MC155479, MC160585, MC78611, MC149047, MC34943, MC129857, MC130872, MC157427, MC151682, MC155828, MC109390, MC165980, MC154788, MC155425